One subsystem of P1_A9 (Mvgnu/glyclact), a genome-scale metabolic model of an organism or community that the file does not name: 13 reactions and 13 genes.
The model file names no subsystems; reactions are grouped by the subsystem or pathway that their identifiers have in BiGG, VMH, KEGG or MetaCyc, so a group may be only a fragment of its pathway.

1. 2-dehydro-3-deoxy-phosphogluconate aldolase, EC 4.1.2.14, 4.1.2.55
   2-Dehydro-3-deoxy-D-gluconate 6-phosphate → Glyceraldehyde 3-phosphate + Pyruvate  (cytosol)
   Rhea 17089, 17090; KEGG R05605; MetaNetX MNXR97897

2. Transaldolase, EC 2.2.1.2
   Glyceraldehyde 3-phosphate + Sedoheptulose 7-phosphate ⇌ D-Erythrose 4-phosphate + D-Fructose 6-phosphate  (cytosol)
   Genes: OCCDPDAO_02608 or OCCDPDAO_02934
   Rhea 17053, 17054; KEGG R01827; MetaNetX MNXR104715

3. Sedoheptulose 1,7-bisphosphate D-glyceraldehyde-3-phosphate-lyase, EC 4.1.2.13
   Sedoheptulose 1,7-bisphosphate ⇌ Dihydroxyacetone phosphate + D-Erythrose 4-phosphate  (cytosol)
   Genes: OCCDPDAO_05685
   Rhea 30167, 30168; KEGG R01829; MetaNetX MNXR99461

4. Transketolase, EC 2.2.1.1
   D-Erythrose 4-phosphate + D-Xylulose 5-phosphate ⇌ D-Fructose 6-phosphate + Glyceraldehyde 3-phosphate  (cytosol)
   Genes: OCCDPDAO_01481
   Rhea 27626, 27627; KEGG R01830; MetaNetX MNXR104869

5. Transketolase, EC 2.2.1.1
   Alpha-D-Ribose 5-phosphate + D-Xylulose 5-phosphate ⇌ Glyceraldehyde 3-phosphate + Sedoheptulose 7-phosphate  (cytosol)
   Genes: OCCDPDAO_01481
   MetaNetX MNXR104868

6. Glucose 6-phosphate dehydrogenase, EC 1.1.1.363, 1.1.1.49
   D-Glucose 6-phosphate + NADP+ ⇌ 6-phospho-D-glucono-1,5-lactone + H+ + NADPH  (cytosol)
   Genes: OCCDPDAO_02610
   Rhea 15841, 15842; KEGG R00835; MetaNetX MNXR99907

7. 6-phosphogluconolactonase, EC 3.1.1.31
   6-phospho-D-glucono-1,5-lactone + H2O → 6-Phospho-D-gluconate + H+  (cytosol)
   Genes: OCCDPDAO_00824 or OCCDPDAO_02606
   Rhea 12556, 12557; KEGG R02035; MetaNetX MNXR102539

8. Phosphogluconate dehydrogenase, EC 1.1.1.351, 1.1.1.44
   6-Phospho-D-gluconate + NADP+ → CO2 + NADPH + D-Ribulose 5-phosphate  (cytosol)
   Genes: OCCDPDAO_02301 or OCCDPDAO_02609
   Rhea 10116, 10117; KEGG R01528; MetaNetX MNXR100389

9. Ribulose 5-phosphate 3-epimerase, EC 5.1.3.1
   D-Ribulose 5-phosphate ⇌ D-Xylulose 5-phosphate  (cytosol)
   Genes: OCCDPDAO_00615
   Rhea 13677, 13678; KEGG R01529; MetaNetX MNXR104083

10. Ribose-5-phosphate isomerase, EC 5.3.1.6
   Alpha-D-Ribose 5-phosphate ⇌ D-Ribulose 5-phosphate  (cytosol)
   Genes: OCCDPDAO_01852 or OCCDPDAO_04017
   MetaNetX MNXR104084

11. Glucose 6 phosphate isomerase, EC 5.1.3.15, 5.3.1.9
   D-Glucose 6-phosphate ⇌ Beta D glucose 6 phosphate  (cytosol)
   Genes: OCCDPDAO_04357
   MetaNetX MNXR99909

12. Beta-D-Glucose-6-phosphate NADP+ 1-oxoreductase, EC 1.1.1.363, 1.1.1.49
   Beta D glucose 6 phosphate + NADP+ → 6-phospho-D-glucono-1,5-lactone + H+ + NADPH  (cytosol)
   Genes: OCCDPDAO_02610
   KEGG R02736; MetaNetX MNXR99903

13. Sedoheptulose-bisphosphatase, EC 3.1.3.11, 3.1.3.37
   H2O + Sedoheptulose 1,7-bisphosphate → Phosphate + Sedoheptulose 7-phosphate  (cytosol)
   Rhea 17461, 17462; KEGG R01845; MetaNetX MNXR104279

Subsystem: Pentose phosphate pathway